Phenylalanine metabolism in Staphylococcus aureus M0944
Subsystem of AGORA2 Staphylococcus aureus M0944, a genome-scale metabolic model of Staphylococcus aureus M0944, version 2.01. It holds 11 reactions and 11 genes.

- D-Erythrose 4-phosphate + H2O + Phosphoenolpyruvate => 2-Dehydro-3-deoxy-D-arabino-heptonate 7-phosphate + phosphate in the cytosol. 3-deoxy-D-arabino-heptulosonate 7-phosphate synthetase (EC 4.1.2.15), encoded by unknown gene and U3S_RS11490 and unknown gene.
- 2-Dehydro-3-deoxy-D-arabino-heptonate 7-phosphate => 3-Dehydroquinate + phosphate in the cytosol. 3-dehydroquinate synthase (EC 4.2.3.4), encoded by U3S_RS09715.
- 3-Dehydroquinate => 3-Dehydroshikimate + H2O in the cytosol. 3-dehydroquinate dehydratase, irreversible (EC 4.2.1.10), encoded by U3S_RS06720.
- 3-Dehydroshikimate + H+ + NADPH <=> NADP+ + Shikimate in the cytosol. shikimate dehydrogenase (EC 1.1.1.25), encoded by U3S_RS10705.
- ATP + Shikimate => ADP + H+ + Shikimate 5-phosphate in the cytosol. shikimate kinase (EC 2.7.1.71), encoded by 1158703.3.1390_1.peg.
- Phosphoenolpyruvate + Shikimate 5-phosphate <=> 5-O-(1-Carboxyvinyl)-3-phosphoshikimate + phosphate in the cytosol. 3-phosphoshikimate 1-carboxyvinyltransferase (EC 2.5.1.19), encoded by 1158703.3.1254_6.peg.
- 5-O-(1-Carboxyvinyl)-3-phosphoshikimate => chorismate + phosphate in the cytosol. chorismate synthase (EC 4.2.3.5), encoded by 1158703.3.1256.peg.
- chorismate => Prephenate in the cytosol. chorismate mutase (EC 5.4.99.5), encoded by 1158703.3.1591_10.peg.
- L-Arogenate + Oxaloacetate <=> L-aspartate + Prephenate in the cytosol. L-arogenate:2-oxoglutarate aminotransferase (EC 2.6.1.57), encoded by 1158703.3.1854_21.peg or 1158703.3.604_17.peg.
- H+ + Prephenate => CO2 + H2O + keto-phenylpyruvate in the cytosol. prephenate dehydratase (EC 4.2.1.51), encoded by 1158703.3.1833_13.peg.
- 2-Oxoglutarate + L-phenylalanine <=> L-glutamate + keto-phenylpyruvate in the cytosol. Phenylalanine Transaminase (EC 2.6.1.1, 2.6.1.42, 2.6.1.5, 2.6.1.57, 2.6.1.58, 2.6.1.9), encoded by 1158703.3.1854_21.peg or 1158703.3.604_17.peg.